# De Novo Triacylglycerol Biosynthesis TG(18:3(9Z,12Z,15Z)/20:4(8Z,11Z,14Z,17Z)/22:0) (SMP0091221, PW092241)

Organism: Rattus norvegicus
Category: Metabolic

## Summary
A triglyceride (TG, triacylglycerol, TAG, or triacylglyceride) is an ester derived from glycerol and three fatty acids. Triglycerides are the main constituents of body fat in humans and other animals, as well as vegetable fat. They are also present in the blood to enable the bidirectional transference of adipose fat and blood glucose from the liver, and are a major component of human skin oils (Wikipedia). De novo biosynthesis of triglycerides is also known as the phosphatidic acid pathway, and it is mainly associated with the liver and adipose tissue. All membrane-localized enzymes are coloured dark green in the image. First, dihydroxyacetone phosphate (or glycerone phosphate) from glycolysis is used by the cytosolic enzyme glycerol-3-phosphate dehydrogenase [NAD(+)] to synthesize sn-glycerol 3-phosphate. Second, the mitochondrial outer membrane enzyme glycerol-3-phosphate acyltransferase esterifies an acyl-group to the sn-1 position of sn-glycerol 3-phosphate to form 1-acyl-sn-glycerol 3-phosphate (lysophosphatidic acid or LPA). The next three steps are localized to the endoplasmic reticulum membrane. The enzyme 1-acyl-sn-glycerol-3-phosphate acyltransferase converts LPA into phosphatidic acid (1,2-diacyl-sn-glycerol 3-phosphate) by esterifying an acyl-group to the sn-2 position of the glycerol backbone. Next, magnesium-dependent phosphatidate phosphatase catalyzes the conversion of phosphatidic acid into diacylglycerol. Last, the enzyme diacylglycerol O-acyltransferase synthesizes triacylglycerol from diacylglycerol and a fatty acyl-CoA.

## Proteins
Glycerol-3-phosphate dehydrogenase [NAD(+)] (Gpd1l, D3ZAP9); Glycerol-3-phosphate acyltransferase 2, mitochondrial (Gpat2, D3ZI76); 1-acylglycerol-3-phosphate O-acyltransferase 1; Lipin 2; Diacylglycerol O-acyltransferase 1 (Dgat1, Q9ERM3)

## Metabolites
Coenzyme A; DG(18:3(9Z,12Z,15Z)/20:4(8Z,11Z,14Z,17Z)/0:0); Dihydroxyacetone phosphate; Docosanoyl-CoA; Eicosatetraenoyl-CoA; Glycerol 3-phosphate; Hydrogen Ion; LPA(18:3(9Z,12Z,15Z)/0:0); NAD; NADH; PA(18:3(9Z,12Z,15Z)/20:4(8Z,11Z,14Z,17Z)); Phosphate; TG(18:3(9Z,12Z,15Z)/20:4(8Z,11Z,14Z,17Z)/22:0); Water; alpha-Linolenoyl-CoA

## Reactions and transport
1. NADH + Dihydroxyacetone phosphate + Hydrogen Ion => NAD + Glycerol 3-phosphate; enzyme: Glycerol-3-phosphate dehydrogenase [NAD(+)], cytoplasmic (Gpd1l)
2. alpha-Linolenoyl-CoA + Glycerol 3-phosphate => Coenzyme A + LPA(18:3(9Z,12Z,15Z)/0:0); enzyme: Glycerol-3-phosphate acyltransferase 2, mitochondrial (Gpat2)
3. Transport: LPA(18:3(9Z,12Z,15Z)/0:0) [Mitochondrial Outer Membrane] => LPA(18:3(9Z,12Z,15Z)/0:0) [Endoplasmic Reticulum Membrane]
4. LPA(18:3(9Z,12Z,15Z)/0:0) + Eicosatetraenoyl-CoA => Coenzyme A + PA(18:3(9Z,12Z,15Z)/20:4(8Z,11Z,14Z,17Z)); enzyme: 1-acylglycerol-3-phosphate O-acyltransferase 1
5. Water + PA(18:3(9Z,12Z,15Z)/20:4(8Z,11Z,14Z,17Z)) => DG(18:3(9Z,12Z,15Z)/20:4(8Z,11Z,14Z,17Z)/0:0) + Phosphate; enzyme: Lipin 2
6. DG(18:3(9Z,12Z,15Z)/20:4(8Z,11Z,14Z,17Z)/0:0) + Docosanoyl-CoA => Coenzyme A + TG(18:3(9Z,12Z,15Z)/20:4(8Z,11Z,14Z,17Z)/22:0); enzyme: Diacylglycerol O-acyltransferase (Dgat1)

## Linked pathways
Glycolysis via Dihydroxyacetone phosphate